2702.488 (emmamglass/bacterialvaginosis_interactions): Transport
Organism: Gardnerella vaginalis
63 reactions.
The model file names no subsystems; reactions are grouped by the subsystem or pathway that their identifiers have in BiGG, VMH, KEGG or MetaCyc, so a group may be only a fragment of its pathway.

reaction | equation | compartment | EC | gene rule | PMID
rxn12811_c: sulfate transport via sodium symport | Sulfate [extracellular] + 2 Na+ [extracellular] <=> 2 Na+ [cytosol] + Sulfate [cytosol] | several | - | - | -
rxn29913_c: Trans-Rxnbwi-115630.Ce.Maizeexp.Udp-N-Acetyl-D-Glucosamine_Udp-N-Acetyl-D-Glucosamine | UDP-N-acetylglucosamine [extracellular] <=> UDP-N-acetylglucosamine [cytosol] | several | - | - | -
rxn13157_c: Acyl-[acyl-carrier-protein] transporter, mitochondrial | hexadecanoyl-acp [extracellular] <=> hexadecanoyl-acp [cytosol] | several | - | - | -
rxn30267_c: Dipeptide transport (ala-leu) | L-ala-L-leu [extracellular] <=> L-ala-L-leu [cytosol] | several | - | - | -
rxn08533_c: Fructoselysine transport via proton symport (periplasm) | fructoselysine [extracellular] + H+ [extracellular] <=> H+ [cytosol] + fructoselysine [cytosol] | several | - | - | -
rxn09851_c: fatty acid peroxisomal transport via ABC system | Tetradecenoyl-CoA [extracellular] + H2O [extracellular] + ATP [cytosol] <=> Tetradecenoyl-CoA [cytosol] + ADP [cytosol] + Phosphate [cytosol] + H+ [cytosol] | several | - | - | -
rxn09842_c: fatty acid peroxisomal transport | tetracosanoate [extracellular] <=> tetracosanoate [cytosol] | several | - | - | -
rxn13746_c: Sulfite Reductase (methylmenaquinone) | Sulfite [extracellular] + 3 methymenaquinol 7 [extracellular] <=> 3 methylmenaquinone 7 [cytosol] + 3 H2O [cytosol] + H2S [cytosol] | several | - | - | -
rxn13752_c: Tetrathionate Reductase | Tetrathionate [extracellular] + methymenaquinol 7 [extracellular] <=> 2 H2S2O3 [cytosol] + methylmenaquinone 7 [cytosol] | several | - | - | -
rxn13703_c: Fe (III) Reductase (methylmenaquinone 7: 2H per 2 e-) | 2 fe3 [extracellular] + methymenaquinol 7 [extracellular] <=> 2 Fe2+ [cytosol] + 2 H+ [cytosol] + methylmenaquinone 7 [cytosol] | several | - | - | -
rxn13679_c: Co(III) Reductase: S. oneidensis | methymenaquinol 7 [extracellular] + 2 Co3+ [extracellular] <=> 2 H+ [cytosol] + 2 Co2+ [cytosol] + methylmenaquinone 7 [cytosol] | several | - | - | -
rxn05522_c: citrate transport in via Co complex | H+ [extracellular] + Citrate [extracellular] + Co2+ [extracellular] <=> H+ [cytosol] + Citrate [cytosol] + Co2+ [cytosol] | several | - | - | -
rxn34518_c: Dicarboxylate/tricarboxylate carrier (oaa:cit) | Oxaloacetate [extracellular] + Citrate [extracellular] <=> Oxaloacetate [cytosol] + Citrate [cytosol] | several | - | - | -
rxn09836_c: malate/oxaloacetate shuttle | L-Malate [extracellular] + Oxaloacetate [extracellular] <=> Oxaloacetate [cytosol] + L-Malate [cytosol] | several | - | - | -
rxn30269_c: Dipeptide transport (ala-gln) | L-ala-L-gln [extracellular] <=> L-ala-L-gln [cytosol] | several | - | - | -
rxn31570_c: Intracellular_FADH2_transport | FADH2 [extracellular] <=> FADH2 [cytosol] | several | - | - | -
rxn09798_c: 3-Methyl-2-oxopentanoate transport, diffusion, mitochondrial | 3MOP [extracellular] <=> 3MOP [cytosol] | several | - | - | -
rxn05616_c: magnesium transport in/out via permease (no H+) | Mg [extracellular] <=> Mg [cytosol] | several | 1.A.35.-.- | - | -
rxn29220_c: TRANS-RXN0-480.cp | Selenocysteine [extracellular] <=> Selenocysteine [cytosol] | several | - | - | -
rxn30281_c: Dipeptide transport (met-ala) | L-met-L-ala [extracellular] <=> L-met-L-ala [cytosol] | several | - | - | -
rxn12790_c: catechol transport via diffusion ( periplasm) | Catechol [extracellular] <=> Catechol [cytosol] | several | - | - | -
rxn29218_c: TRANS-RXN0-478.cp | Selenate [extracellular] + H2O [extracellular] + ATP [cytosol] <=> ADP [cytosol] + Phosphate [cytosol] + H+ [cytosol] + Selenate [cytosol] | several | - | - | -
rxn13096_c: Mitochondrial thiamine pyrophosphate carrier 1 | TPP [extracellular] <=> TPP [cytosol] | several | - | - | -
rxn10604_c: sulfate transport exchange via proton symport | H+ [extracellular] + Sulfite [extracellular] <=> H+ [cytosol] + Sulfite [cytosol] | several | - | - | -
rxn13290_c: farnesyl diphosphate transport (mitochondrial) | Farnesyldiphosphate [extracellular] <=> Farnesyldiphosphate [cytosol] | several | - | - | -
rxn09190_c: L-Prolinylglycine transport via diffusion (extracellular to periplasm) | L-Prolinylglycine [extracellular] <=> L-Prolinylglycine [cytosol] | several | - | - | -
rxn29425_c: Trans-Rxnavi-26433.Ce.Brachyexp.Cpd-8065_Cpd-8065 | Verbascose [extracellular] <=> Verbascose [cytosol] | several | - | - | -
rxn08303_c: dAMP transport via diffusion (extracellular to periplasm) | dAMP [extracellular] <=> dAMP [cytosol] | several | - | - | -
rxn08947_c: manganese transport in via permease (no H+) | Mn2+ [extracellular] <=> Mn2+ [cytosol] | several | - | - | -
rxn08233_c: Chloride/Proton Antiport | 2 Cl- [extracellular] + H+ [extracellular] <=> H+ [cytosol] + 2 Cl- [cytosol] | several | - | - | -
rxn11316_c: rxn11316 | 3-Methyl-2-oxobutanoate [extracellular] <=> 3-Methyl-2-oxobutanoate [cytosol] | several | - | - | -
rxn30265_c: Dipeptide transport (ala-his) | L-ala-L-his [extracellular] <=> L-ala-L-his [cytosol] | several | - | - | -
rxn31584_c: Light_rxn_1 | 2 NADPH [cytosol] + O2 [cytosol] + 14 H+ [cytosol] => 2 H2O [extracellular] + 2 NADP [cytosol] + 12 H+ [extracellular] | several | - | - | -
rxn13396_c: sphinganine 1-phosphate endoplasmic reticular transport | Sphinganine 1-phosphate [extracellular] <=> Sphinganine 1-phosphate [cytosol] | several | - | - | -
rxn32282_c: - | Malonyl-CoA [extracellular] <=> Malonyl-CoA [cytosol] | several | - | - | -
rxn09789_c: 5-Methyltetrahydrofolate mitochondrial transport via diffusion | 5-Methyltetrahydrofolate [extracellular] <=> 5-Methyltetrahydrofolate [cytosol] | several | - | - | -
rxn13121_c: Transport of dethiobiotin, mitochondrial | Dethiobiotin [extracellular] <=> Dethiobiotin [cytosol] | several | - | - | -
rxn08009_c: LalaDgluMdapDala (pentapeptide) transport via diffusion (extracellular to periplasm) | L-alanine-D-glutamate-meso-2,6-diaminoheptanedioate-D-alanine [extracellular] <=> L-alanine-D-glutamate-meso-2,6-diaminoheptanedioate-D-alanine [cytosol] | several | - | - | -
rxn29313_c: Trans-Rxnbwi-115486.Ce.Maizeexp.D-Ala-D-Ala_D-Ala-D-Ala | Ala-Ala [extracellular] <=> Ala-Ala [cytosol] | several | - | - | -
rxn29219_c: TRANS-RXN0-479.cp | Selenite [extracellular] + H2O [extracellular] + ATP [cytosol] <=> ADP [cytosol] + Phosphate [cytosol] + H+ [cytosol] + Selenite [cytosol] | several | - | - | -
rxn09732_c: all-trans-Octaprenyl diphosphate | Farnesylfarnesylgeraniol [extracellular] <=> Farnesylfarnesylgeraniol [cytosol] | several | - | - | -
rxn09716_c: Quinolinate reversible mitochondrial transport | Quinolinate [extracellular] <=> Quinolinate [cytosol] | several | - | - | -
rxn08186_c: calcium (Ca+2) transport via diffusion (extracellular to periplasm) | Ca2+ [extracellular] <=> Ca2+ [cytosol] | several | - | - | -
rxn13152_c: Acyl-[acyl-carrier-protein] transporter, mitochondrial | Acetyl-ACP [extracellular] <=> Acetyl-ACP [cytosol] | several | - | - | -
rxn42058_c: Cotransport of L-glycine and H+ | 2 Glycine [extracellular] + 2 H+ [extracellular] <=> 2 Glycine [cytosol] + 2 H+ [cytosol] | several | - | - | -
rxn05663_c: Trans-Rxnbwi-115637.Ce.Maizeexp.Trp_Trp | L-Tryptophan [extracellular] + H+ [extracellular] <=> L-Tryptophan [cytosol] + H+ [cytosol] | several | 2.A.3.1.- | - | -
rxn05305_c: L-Lysine Transport Out Via Proton Antiport Reversible | L-Lysine [extracellular] + H+ [extracellular] <=> L-Lysine [cytosol] + H+ [cytosol] | several | - | - | -
rxn09339_c: L-tyrosine transport via diffusion (extracellular to periplasm) | L-Tyrosine [extracellular] <=> L-Tyrosine [cytosol] | several | - | - | -
rxn09865_c: aspartate-glutamate peroxisomal shuttle | L-Glutamate [extracellular] + L-Aspartate [extracellular] <=> L-Glutamate [cytosol] + L-Aspartate [cytosol] | several | - | - | -
rxn32502_c: - | L-Glutamate [extracellular] + L-Proline [extracellular] <=> L-Glutamate [cytosol] + L-Proline [cytosol] | several | - | - | -
rxn05220_c: Trans-Rxnbwi-115362.Ce.Maizeexp.Asn_Asn | L-Asparagine [extracellular] <=> L-Asparagine [cytosol] | several | - | - | -
rxn44825_c: Cotransport of L-histidine and H+ | 2 H+ [extracellular] + 2 L-Histidine [extracellular] <=> 2 H+ [cytosol] + 2 L-Histidine [cytosol] | several | - | - | -
rxn05669_c: Trans-Rxnbwi-115637.Ce.Maizeexp.Val_Val | H+ [extracellular] + L-Valine [extracellular] <=> H+ [cytosol] + L-Valine [cytosol] | several | - | - | -
rxn46214_c: Cotransport of L-leucine and H+ | 2 H+ [extracellular] + 2 L-Leucine [extracellular] <=> 2 H+ [cytosol] + 2 L-Leucine [cytosol] | several | - | - | -
rxn47074_c: Cotransport of L-cysteine and H+ | 2 H+ [extracellular] + 2 L-Cysteine [extracellular] <=> 2 H+ [cytosol] + 2 L-Cysteine [cytosol] | several | - | - | -
rxn47471_c: Cotransport of L-methionine and H+ | 2 L-Methionine [extracellular] + 2 H+ [extracellular] <=> 2 L-Methionine [cytosol] + 2 H+ [cytosol] | several | - | - | -
rxn05300_c: Trans-Rxnbwi-115637.Ce.Maizeexp.Thr_Thr | H+ [extracellular] + L-Threonine [extracellular] <=> H+ [cytosol] + L-Threonine [cytosol] | several | - | - | -
rxn05226_c: D-Glucose Transport Via Pep:Pyr Pts | D-Glucose [extracellular] + Phosphoenolpyruvate [cytosol] => Pyruvate [cytosol] + D-glucose-6-phosphate [cytosol] | several | - | - | -
rxn05179_c: Nonpolar-Amino-Acid-Transporting Atpase | L-Isoleucine [extracellular] + H2O [extracellular] + ATP [cytosol] => ADP [cytosol] + Phosphate [cytosol] + H+ [cytosol] + L-Isoleucine [cytosol] | several | 3.6.3.22 | - | -
rxn42988_c: Cotransport of L-serine and H+ | 2 L-Serine [extracellular] + 2 H+ [extracellular] <=> 2 L-Serine [cytosol] + 2 H+ [cytosol] | several | - | - | -
rxn47859_c: Cotransport of L-alanine and H+ | 2 L-Alanine [extracellular] + 2 H+ [extracellular] <=> 2 L-Alanine [cytosol] + 2 H+ [cytosol] | several | - | - | -
rxn27379_c: sodium independent glutamine/arginine exchange | L-Arginine [extracellular] + L-Glutamine [extracellular] <=> L-Arginine [cytosol] + L-Glutamine [cytosol] | several | - | - | -
rxn40745_c: Cotransport of L-phenylalanine and H+ | 2 L-Phenylalanine [extracellular] + 2 H+ [extracellular] <=> 2 L-Phenylalanine [cytosol] + 2 H+ [cytosol] | several | - | - | -